One subsystem of filtered-Reactions.tbl (DriesClose/Validation-PaRMMoSaHN), a genome-scale metabolic model of an organism or community that the file does not name: 3 reactions and 3 genes.

reaction | equation | compartment | EC | gene rule | PMID
(S)-3-Hydroxybutanoyl-CoA:NADP+ oxidoreductase | H+ + NADPH + Acetoacetyl-CoA => NADP + (S)-3-Hydroxybutyryl-CoA | cytosol | 1.1.1.157 | EGBHEG_23535 | -
(S)-3-Hydroxybutanoyl-CoA:NADP+ oxidoreductase | 2 H+ + NADPH + Acetoacetyl-CoA => NADP + 3-Hydroxybutanoyl-CoA | cytosol | 1.1.1.157 | EGBHEG_13650 or EGBHEG_13680 or EGBHEG_23535 | -
(S)-3-hydroxyacyl-CoA:NAD+ oxidoreductase | H+ + NADH + 3-Oxoadipyl-CoA => NAD + (3S)-3-Hydroxyadipyl-CoA | cytosol | 1.1.1.35 | EGBHEG_23535 | -

Subsystem: PYR-TO-BUT-NADPH